A KEGG organism pathway
Organism: Acinetobacter sp. NyZ410 (Prokaryotes > Bacteria > other Gammaproteobacteria > Acinetobacter)
Derived from the reference map by orthology, which does not show that the pathway is active here.
Only part of this genome's gene assignments is listed here.

[Genes]
- MTO68_07395: serine hydroxymethyltransferase [K00600; EC 2.1.2.1]

Name of this pathway: Folate transport and metabolism - Acinetobacter sp. NyZ410
KEGG pathway acny04981
Class: Organismal Systems > Digestive system
